Purine metabolism in Clostridium baratii str. Sullivan
Subsystem of KBase model GCF_000789395.1, a genome-scale metabolic model of Clostridium baratii str. Sullivan. It holds 47 reactions and 34 genes.
The model file names no subsystems; reactions are grouped by the subsystem or pathway that their identifiers have in BiGG, VMH, KEGG or MetaCyc, so a group may be only a fragment of its pathway.

1. ATP:AMP phosphotransferase, EC 2.7.4.3
   ATP + AMP + H+ <-> 2 ADP  (cytosol)
   Genes: U729_RS06710

2. 1-(5-Phospho-D-ribosyl)-5-amino-4-imidazolecarboxylate carboxy-lyase, EC 4.1.1.21
   H+ + 5'-Phosphoribosyl-4-carboxy-5-aminoimidazole -> CO2 + AIR  (cytosol)
   Genes: U729_RS10365 or U729_RS10365

3. 2-(Formamido)-N1-(5-phosphoribosyl)acetamidine cyclo-ligase (ADP-forming), EC 6.3.3.1
   ATP + 5'-Phosphoribosylformylglycinamidine <-> ADP + Phosphate + H+ + AIR  (cytosol)
   Genes: U729_RS10380

4. 2'-Deoxyguanosine 5'-triphosphate:oxydized-thioredoxin 2'-oxidoreductase, EC 1.17.4.2
   GTP + trdrd -> H2O + dGTP + trdox  (cytosol)
   Genes: U729_RS06050

5. ATP:dGDP phosphotransferase, EC 2.7.4.6
   ATP + dGDP <-> ADP + dGTP  (cytosol)
   Genes: U729_RS14990

6. rxn04457
   5-Hydroxy-2-oxo-4-ureido-2,5-dihydro-1H-imidazole-5-carboxylate -> CO2 + (R)-Allantoin  (cytosol)

7. ATP:deoxyguanosine 5'-phosphotransferase, EC 2.7.1.113
   ATP + Deoxyguanosine <-> ADP + H+ + dGMP  (cytosol)
   Genes: U729_RS10200

8. ATP:(d)GMP phosphotransferase, EC 2.7.4.12, 2.7.4.8
   ATP + H+ + dGMP <-> ADP + dGDP  (cytosol)
   Genes: U729_RS13955

9. 5-phosphoribosylamine:diphosphate phospho-alpha-D-ribosyltransferase (glutamate-amidating), EC 2.4.2.14
   H2O + L-Glutamine + PRPP -> PPi + L-Glutamate + H+ + 5-Phosphoribosylamine  (cytosol)
   Genes: U729_RS10375

10. 5-Phospho-D-ribosylamine:glycine ligase (ADP-forming), EC 6.3.4.13
   ATP + Glycine + 5-Phosphoribosylamine -> ADP + Phosphate + H+ + GAR  (cytosol)
   Genes: U729_RS10395

11. 10-Formyltetrahydrofolate:5'-phosphoribosylglycinamide formyltransferase, EC 2.1.2.2
   10-Formyltetrahydrofolate + GAR <-> H+ + Tetrahydrofolate + N-Formyl-GAR  (cytosol)
   Genes: U729_RS10385

12. 10-Formyltetrahydrofolate:5'-phosphoribosyl-5-amino-4-imidazolecarboxamide formyltransferase, EC 2.1.2.3
   10-Formyltetrahydrofolate + AICAR <-> Tetrahydrofolate + FAICAR  (cytosol)
   Genes: U729_RS10390

13. IMP 1,2-hydrolase (decyclizing), EC 2.1.2.3, 3.5.4.10
   H2O + IMP <-> FAICAR  (cytosol)
   Genes: U729_RS10390

14. 5'-Phosphoribosylformylglycinamide:L-glutamine amido-ligase (ADP-forming), EC 6.3.5.3
   H2O + ATP + L-Glutamine + N-Formyl-GAR -> ADP + Phosphate + L-Glutamate + H+ + 5'-Phosphoribosylformylglycinamidine  (cytosol)
   Genes: U729_RS10360

15. ATP:GDP phosphotransferase, EC 2.7.4.6
   ATP + GDP <-> ADP + GTP  (cytosol)
   Genes: U729_RS14990

16. guanosine:phosphate alpha-D-ribosyltransferase, EC 2.4.2.1, 2.4.2.15
   Phosphate + Guanosine <-> Guanine + Ribose 1-phosphate  (cytosol)
   Genes: U729_RS06135 and U729_RS11400

17. GMP:diphosphate 5-phospho-alpha-D-ribosyltransferase, EC 2.4.2.22, 2.4.2.7, 2.4.2.8
   PRPP + Guanine -> PPi + H+ + GMP  (cytosol)
   Genes: U729_RS06275 and U729_RS14925

18. ATP:GMP phosphotransferase, EC 2.7.4.8
   ATP + H+ + GMP <-> ADP + GDP  (cytosol)
   Genes: U729_RS13955

19. Deoxyguanosine:orthophosphate ribosyltransferase, EC 2.4.2.1, 2.4.2.4
   Phosphate + Deoxyguanosine <-> Guanine + deoxyribose-1-phosphate  (cytosol)
   Genes: U729_RS06135 and U729_RS11400

20. Deoxyadenosine:orthophosphate ribosyltransferase, EC 2.4.2.1
   Phosphate + Deoxyadenosine <-> Adenine + deoxyribose-1-phosphate  (cytosol)
   Genes: U729_RS06135 and U729_RS11400

21. AMP:diphosphate phospho-D-ribosyltransferase, EC 2.4.2.7, 2.4.2.8
   PRPP + Adenine -> PPi + AMP + H+  (cytosol)
   Genes: U729_RS14790

22. Adenosine:phosphate alpha-D-ribosyltransferase, EC 2.4.2.1
   Phosphate + Adenosine <-> Adenine + Ribose 1-phosphate  (cytosol)
   Genes: U729_RS06135 and U729_RS11400

23. inosine:phosphate alpha-D-ribosyltransferase, EC 2.4.2.1, 2.4.2.15
   Phosphate + Inosine <-> HYXN + Ribose 1-phosphate  (cytosol)
   Genes: U729_RS06135 and U729_RS11400

24. IMP:diphosphate phospho-D-ribosyltransferase, EC 2.4.2.8
   PRPP + HYXN -> PPi + H+ + IMP  (cytosol)
   Genes: U729_RS06275 and U729_RS14925

25. IMP:L-aspartate ligase (GDP-forming), EC 6.3.4.4
   GTP + L-Aspartate + IMP -> Phosphate + GDP + 2 H+ + Adenylosuccinate  (cytosol)
   Genes: U729_RS05215

26. N6-(1,2-dicarboxyethyl)AMP AMP-lyase (fumarate-forming), EC 4.3.2.2
   Adenylosuccinate <-> AMP + Fumarate  (cytosol)
   Genes: U729_RS13550

27. 1-(5'-Phosphoribosyl)-5-amino-4-(N-succinocarboxamide)-imidazole AMP-lyase, EC 4.3.2.2
   SAICAR <-> H+ + Fumarate + AICAR  (cytosol)
   Genes: U729_RS13550

28. IMP:NAD+ oxidoreductase, EC 1.1.1.205
   H2O + NAD + IMP <-> NADH + H+ + XMP  (cytosol)
   Genes: U729_RS07310

29. Xanthosine-5'-phosphate:ammonia ligase (AMP-forming), EC 6.3.4.1, 6.3.5.2
   ATP + NH3 + XMP -> PPi + AMP + 3 H+ + GMP  (cytosol)

30. Deoxyinosine:orthophosphate ribosyltransferase, EC 2.4.2.1, 2.4.2.4
   Phosphate + Deoxyinosine <-> HYXN + deoxyribose-1-phosphate  (cytosol)
   Genes: U729_RS06135 and U729_RS11400

31. Xanthosine:orthophosphate ribosyltransferase, EC 2.4.2.-, 2.4.2.1
   Phosphate + Xanthosine <-> XAN + Ribose 1-phosphate  (cytosol)
   Genes: U729_RS06135 and U729_RS11400

32. XMP:pyrophosphate phosphoribosyltransferase, EC 2.4.2.22, 2.4.2.8
   PRPP + XAN -> PPi + H+ + XMP  (cytosol)
   Genes: (U729_RS06275 and U729_RS14925) or U729_RS04855

33. 1-(5-Phosphoribosyl)-5-amino-4-carboxyimidazole:L-aspartate ligase (ADP-forming), EC 6.3.2.6
   ATP + L-Aspartate + 5'-Phosphoribosyl-4-carboxy-5-aminoimidazole -> ADP + Phosphate + H+ + SAICAR  (cytosol)
   Genes: U729_RS10370

34. ATP:IDP phosphotransferase, EC 2.7.4.6
   ATP + IDP <-> ADP + ITP  (cytosol)
   Genes: U729_RS14990

35. ADPribose ribophosphohydrolase, EC 3.6.1.-, 3.6.1.13, 3.6.1.21
   H2O + ADPribose -> AMP + 2 H+ + ribose-5-phosphate  (cytosol)
   Genes: U729_RS09075 and U729_RS13120 and U729_RS08125

36. ATP:deoxyadenosine 5'-phosphotransferase, EC 2.7.1.76
   ATP + Deoxyadenosine <-> ADP + H+ + dAMP  (cytosol)
   Genes: U729_RS10200

37. ATP:dAMP phosphotransferase, EC 2.7.4.11, 2.7.4.3
   ATP + H+ + dAMP <-> ADP + dADP  (cytosol)
   Genes: U729_RS06710

38. ATP:dADP phosphotransferase, EC 2.7.4.6
   ATP + dADP <-> ADP + dATP  (cytosol)
   Genes: U729_RS14990

39. 2'-Deoxyadenosine 5'-diphosphate:oxidized-thioredoxin 2'-oxidoreductase, EC 1.17.4.1
   ADP + trdrd -> H2O + dADP + trdox  (cytosol)
   Genes: U729_RS06835 or U729_RS06830

40. ATP:GTP 3'-diphosphotransferase, EC 2.7.6.5
   ATP + GTP <-> AMP + 2 H+ + Guanosine 5'-triphosphate,3'-diphosphate  (cytosol)
   Genes: U729_RS14785 or (U729_RS14335 and U729_RS02385)

41. ATP diphosphate-lyase (cyclizing; 3',5'-cyclic-AMP-forming), EC 4.6.1.1
   ATP -> PPi + H+ + cAMP  (cytosol)
   Genes: (U729_RS07600 and U729_RS02020) or (U729_RS07600 and U729_RS02020)

42. 2',3'-Cyclic AMP 3'-nucleotidohydrolase, EC 3.1.4.16
   H2O + 2',3'-Cyclic AMP -> H+ + 3'-AMP  (cytosol)
   Genes: U729_RS10685

43. 2',3'-Cyclic GMP 3'-nucleotidohydrolase, EC 3.1.4.16
   H2O + 2',3'-Cyclic GMP -> H+ + Gp  (cytosol)
   Genes: U729_RS10685

44. 2'-Deoxyguanosine 5'-diphosphate:oxidized-thioredoxin 2'-oxidoreductase, EC 1.17.4.1
   GDP + trdrd -> H2O + dGDP + trdox  (cytosol)
   Genes: U729_RS06835 or U729_RS06830

45. Deoxyadenosine aminohydrolase, EC 3.5.4.4
   H2O + H+ + Deoxyadenosine -> NH3 + Deoxyinosine  (cytosol)
   Genes: U729_RS14865

46. Adenosine aminohydrolase, EC 3.5.4.4
   H2O + H+ + Adenosine -> NH3 + Inosine  (cytosol)
   Genes: U729_RS14865

47. 2'-Deoxyadenosine 5'-triphosphate:oxydized-thioredoxin 2'-oxidoreductase, EC 1.17.4.2
   ATP + trdrd -> H2O + dATP + trdox  (cytosol)
   Genes: U729_RS06050